Cardiolipin Biosynthesis CL(18:4(6Z,9Z,12Z,15Z)/18:2(9Z,12Z)/22:6(4Z,7Z,10Z,13Z,16Z,19Z)/18:1(9Z)) (SMP0220012, PW221705)

Organism: Homo sapiens
Category: Metabolite Pathway / Metabolic

Description
Cardiolipin (CL) is an important component of the inner mitochondrial membrane where it constitutes about 20% of the total lipid composition. It is essential for the optimal function of numerous enzymes that are involved in mitochondrial energy metabolism (Wikipedia). Cardiolipin biosynthesis occurs mainly in the mitochondria, but there also exists an alternative synthesis route for CDP-diacylglycerol that takes place in the endoplasmic reticulum. This second route may supplement this pathway. All membrane-localized enzymes are coloured dark green in the image. First, dihydroxyacetone phosphate (or glycerone phosphate) from glycolysis is used by the cytosolic enzyme glycerol-3-phosphate dehydrogenase [NAD(+)] to synthesize sn-glycerol 3-phosphate. Second, the mitochondrial outer membrane enzyme glycerol-3-phosphate acyltransferase esterifies an acyl-group to the sn-1 position of sn-glycerol 3-phosphate to form 1-acyl-sn-glycerol 3-phosphate (lysophosphatidic acid or LPA). Third, the enzyme 1-acyl-sn-glycerol-3-phosphate acyltransferase converts LPA into phosphatidic acid (PA or 1,2-diacyl-sn-glycerol 3-phosphate) by esterifying an acyl-group to the sn-2 position of the glycerol backbone. PA is then transferred to the inner mitochondrial membrane to continue cardiolipin synthesis. Fourth, magnesium-dependent phosphatidate cytidylyltransferase catalyzes the conversion of PA into CDP-diacylglycerol. Fifth, CDP-diacylglycerol--glycerol-3-phosphate 3-phosphatidyltransferase synthesizes phosphatidylglycerophosphate (PGP). Sixth, phosphatidylglycerophosphatase and protein-tyrosine phosphatase dephosphorylates PGP to form phosphatidylglycerol (PG). Last, cardiolipin synthase catalyzes the synthesis of cardiolipin by transferring a phosphatidyl group from a second CDP-diacylglycerol to PG. It requires a divalent metal cation cofactor.

Reactions among these elements
1. Dihydroxyacetone phosphate + NADH => Glycerol 3-phosphate + NAD; catalysed by Glycerol-3-phosphate dehydrogenase [NAD(+)], cytoplasmic (GPD1)
2. Stearidonoyl-CoA + Glycerol 3-phosphate => Coenzyme A + LysoPA(18:4(6Z,9Z,12Z,15Z)/0:0); catalysed by Glycerol-3-phosphate acyltransferase (GPAM)

Proteins
Glycerol-3-phosphate dehydrogenase [NAD(+)], cytoplasmic (GPD1, P21695); 1-Acyl-sn-glycerol-3-phosphate acyltransferase epsilon (AGPAT5, Q9NUQ2); Phosphatidate cytidylyltransferase 2 (CDS2, O95674); CDP-diacylglycerol--glycerol-3-phosphate 3-phosphatidyltransferase, mitochondrial (PGS1, Q32NB8); Phosphatidylglycerophosphatase and protein-tyrosine phosphatase 1 (PTPMT1, Q8WUK0); Cardiolipin synthase (CRLS1, Q9UJA2); Glycerol-3-phosphate acyltransferase

Genes in the diagram
GPAM

Metabolites
CDP-DG(22:6(4Z,7Z,10Z,13Z,16Z,19Z)/18:1(9Z)); Coenzyme A; Cytidine monophosphate; Cytidine triphosphate; Dihydroxyacetone phosphate; Glycerol 3-phosphate; Hydrogen Ion; Linoleoyl-CoA; LysoPA(18:4(6Z,9Z,12Z,15Z)/0:0); NAD; NADH; PA(18:4(6Z,9Z,12Z,15Z)/18:2(9Z,12Z)); PG(16:0/16:0); Phosphate; Pyrophosphate; Stearidonoyl-CoA; Water

References
PMID 16678169, PMID 21173190, PMID 22409430, PMID 18238778, PMID 16460752, PMID 24549054, PMID 7772607, PMID 14702039, PMID 17974005